One subsystem of KBase model GCF_000092125.1, a genome-scale metabolic model of Allomeiothermus silvanus DSM 9946: 8 reactions and 6 genes.
The model file names no subsystems; reactions are grouped by the subsystem or pathway that their identifiers have in BiGG, VMH, KEGG or MetaCyc, so a group may be only a fragment of its pathway.

- NADH + O2 + H+ + 3-Hydroxyphenylacetate → H2O + NAD + Homoprotocatechuate in the cytosol. 3-Hydroxyphenylacetate,NADH:oxygen oxidoreductase (3-hydroxylating) (EC 1.14.13.3, 1.14.14.9), encoded by MESIL_RS11625.
- O2 + Homoprotocatechuate → H+ + 5-Carboxymethyl-2-hydroxymuconic semialdehyde in the cytosol. 3,4-Dihydroxyphenylacetate:oxygen 2,3-oxidoreductase (decyclizing) (EC 1.13.11.15), encoded by MESIL_RS11635.
- H2O + NAD + 5-Carboxymethyl-2-hydroxymuconic semialdehyde → NADH + 2 H+ + 5-Carboxymethyl-2-hydroxymuconate in the cytosol. 5-carboxymethyl-2-hydroxymuconic-semialdehyde:NAD+ oxidoreductase (EC 1.1.1.312, 1.2.1.45, 1.2.1.60), encoded by MESIL_RS11620.
- 5-Carboxymethyl-2-hydroxymuconate ⇌ 5-Carboxy-2-oxohept-3-enedioate in the cytosol. 5-Carboxymethyl-2-hydroxymuconate delta2,delta4-2-oxo,delta3-isomerase (EC 5.3.3.10), encoded by MESIL_RS07690.
- H+ + 5-Carboxy-2-oxohept-3-enedioate → CO2 + 2-Hydroxyhepta-2,4-dienedioate in the cytosol. 5-Oxopent-3-ene-1,2,5-tricarboxylate carboxy-lyase (EC 4.1.1.68), encoded by MESIL_RS11610.
- 2-Hydroxyhepta-2,4-dienedioate → 2-Oxohept-3-enedioate in the cytosol. rxn02885 (EC 5.3.2.M1, 5.3.3.-), encoded by MESIL_RS11610.
- H+ + L-Tyrosine → CO2 + Tyramine in the cytosol. L-tyrosine carboxy-lyase (tyramine-forming) (EC 4.1.1.25, 4.1.1.28), encoded by MESIL_RS09215.
- NADH + O2 + H+ + 4-Hydroxyphenylacetate → H2O + NAD + Homoprotocatechuate in the cytosol. 4-hydroxyphenylacetate,NADH:oxygen oxidoreductase (3-hydroxylating) (EC 1.14.13.3, 1.14.14.9), encoded by MESIL_RS11625.

Genes: MESIL_RS11610, MESIL_RS07690, MESIL_RS11635, MESIL_RS11620, MESIL_RS11625, MESIL_RS09215

Subsystem: Tyrosine metabolism